Pediococcus pentosaceus ATCC 25745 (saranicolesousa/Project): Oxidative Phosphorylation
Organism: Pediococcus pentosaceus ATCC 25745
7 reactions and 6 genes.
The model file names no subsystems; reactions are grouped by the subsystem or pathway that their identifiers have in BiGG, VMH, KEGG or MetaCyc, so a group may be only a fragment of its pathway.

- Ubiquinone-8 + (R)-lactate → pyruvate + Ubiquinol-8 in the cytoplasm. D-lactate dehydrogenase (EC 1.1.2.4), encoded by g.647.peg.1687.
- Ubiquinone-8 + (S)-lactate → pyruvate + Ubiquinol-8 in the cytoplasm. L-Lactate dehydrogenase (ubiquinone) (EC 1.1.2.3), encoded by g.647.peg.468 or g.647.peg.924.
- Fumarate + Ubiquinol-8 → Ubiquinone-8 + Succinate in the cytoplasm. fumarate reductase (EC 1.3.99.1), no gene assigned.
- Ubiquinone-8 + Succinate → Fumarate + Ubiquinol-8 in the cytoplasm. succinate dehydrogenase (irreversible) (EC 1.3.5.2), encoded by unknown gene and g.647.peg.318 and unknown genes.
- Menaquinone 8 + (S)-lactate → pyruvate + Menaquinol 8 in the cytoplasm. L-Lactate dehydrogenase (menaquinone) (EC 1.1.2.3), encoded by g.647.peg.924 or g.647.peg.468.
- 2 H+ [cytoplasm] + Menaquinol 8 [cytoplasm] + Nitrate [cytoplasm] → H2O [cytoplasm] + 2 H+ [extracellular] + Menaquinone 8 [cytoplasm] + Nitrite [cytoplasm]. Nitrate reductase (Menaquinol-8) (EC 1.7.99.4), encoded by g.647.peg.1497.
- 5 H+ + 3 NADH + Nitrite → 3 NAD+ + 2 H2O + Ammonium in the cytoplasm. nitrite Reductase (NADH) (EC 1.7.1.15), encoded by 278197.10.peg.29.